AGORA2 Escherichia coli p0305293 11: Starch and sucrose metabolism
Organism: Escherichia coli p0305293 11
20 reactions and 14 genes.

1. Amylomaltase (maltotriose), EC 2.4.1.25
   Maltose + maltotriose → D-glucose + Maltotetraose  (cytosol)
   Genes: ECP030529311_RS20380
   MetaNetX MNXR94163

2. Maltose phosphorylase, EC 2.4.1.8
   Maltose + phosphate ⇌ beta D-Glucose 1-phosphate + D-glucose  (cytosol)
   Genes: ECP030529311_RS09700 and ECP030529311_RS09700
   MetaNetX MNXR93724

3. alpha,alpha-Trehalose:orthophosphate beta-D-glucosyltransferase, EC 2.4.1.64
   phosphate + Trehalose ⇌ beta D-Glucose 1-phosphate + D-glucose  (cytosol)
   Genes: ECP030529311_RS09700 and ECP030529311_RS09700
   MetaNetX MNXR93767

4. Amylomaltase (maltotetraose), EC 2.4.1.25
   Maltose + Maltotetraose → D-glucose + maltopentaose  (cytosol)
   Genes: ECP030529311_RS20380
   MetaNetX MNXR94164

5. Amylomaltase (maltopentaose), EC 2.4.1.25
   Maltose + maltopentaose → D-glucose + Maltohexaose  (cytosol)
   Genes: ECP030529311_RS20380
   MetaNetX MNXR94165

6. Amylomaltase (maltohexaose), EC 2.4.1.25
   Maltose + Maltohexaose → D-glucose + maltoheptaose  (cytosol)
   Genes: ECP030529311_RS20380
   MetaNetX MNXR94166

7. Maltodextrin phosphorylase (maltoheptaose), EC 2.4.1.1
   maltoheptaose + phosphate ⇌ D-Glucose 1-phosphate + Maltohexaose  (cytosol)
   Genes: ECP030529311_RS20385
   MetaNetX MNXR39736

8. Maltodextrin phosphorylase (maltopentaose), EC 2.4.1.1
   maltopentaose + phosphate ⇌ D-Glucose 1-phosphate + Maltotetraose  (cytosol)
   Genes: ECP030529311_RS20385
   MetaNetX MNXR83380

9. Maltodextrin phosphorylase (maltohexaose), EC 2.4.1.1
   Maltohexaose + phosphate ⇌ D-Glucose 1-phosphate + maltopentaose  (cytosol)
   Genes: ECP030529311_RS20385
   MetaNetX MNXR39735

10. 1,4-beta-D-Glucan glucohydrolase, reversible, EC 3.2.1.21
   cellobiose + H2O ⇌ 2 beta D-glucose  (cytosol)
   Genes: ECP030529311_RS13690
   MetaNetX MNXR14507

11. glycogen synthase (ADPGlc), EC 2.4.1.21
   ADP alpha-D-glucoside(2-) → ADP + Glycogen + H+  (cytosol)
   Genes: ECP030529311_RS20455
   MetaNetX MNXR80378

12. glycogen phosphorylase
   Glycogen + phosphate → D-Glucose 1-phosphate  (cytosol)
   Genes: ECP030529311_RS20385 or ECP030529311_RS20450
   MetaNetX MNXR93939

13. Alpha-Glucosidase, EC 3.2.1.20
   H2O + Maltose → 2 D-glucose  (cytosol)
   Genes: ECP030529311_RS03685
   KEGG R00028; MetaNetX MNXR101350

14. maltose-6-phosphate hydrolase, EC 3.2.1.122
   H2O + Maltose 6-phosphate → D-Glucose 6-phosphate + D-glucose  (cytosol)
   MetaNetX MNXR93691

15. alpha,alpha-trehalose-phosphate synthase (UDP-forming), EC 2.4.1.15
   D-Glucose 6-phosphate + UDPglucose → H+ + alpha,alpha-Trehalose 6-phosphate + UDP  (cytosol)
   Genes: ECP030529311_RS12525
   MetaNetX MNXR69996

16. trehalose-6-phosphate hydrolase, EC 3.2.1.93
   H2O + alpha,alpha-Trehalose 6-phosphate → D-Glucose 6-phosphate + D-glucose  (cytosol)
   Genes: ECP030529311_RS25135
   MetaNetX MNXR93690

17. trehalose-phosphatase, EC 3.1.3.12
   H2O + alpha,alpha-Trehalose 6-phosphate → phosphate + Trehalose  (cytosol)
   Genes: ECP030529311_RS12530
   MetaNetX MNXR5121

18. Alpha, Alpha-Trehalase, EC 3.2.1.28
   H2O + Trehalose → 2 D-glucose  (cytosol)
   Genes: ECP030529311_RS08965 or ECP030529311_RS20865
   KEGG R06103; MetaNetX MNXR95163

19. maltose O-acetyltransferase, EC 2.3.1.79
   Acetyl-CoA + Maltose ⇌ Acetyl-maltose + CoA  (cytosol)
   Genes: ECP030529311_RS03985
   MetaNetX MNXR3392

20. UDPglucose Pyrophosphohydrolase, EC 3.6.1.45, 3.6.1.8, 3.6.1.9
   H2O + UDPglucose → D-Glucose 1-phosphate + 2 H+ + UMP  (cytosol)
   Genes: ECP030529311_RS04095
   KEGG R00287; MetaNetX MNXR105070

Genes: ECP030529311_RS20380, ECP030529311_RS13690, ECP030529311_RS20385, ECP030529311_RS20450, ECP030529311_RS20455, ECP030529311_RS03685, ECP030529311_RS03985, ECP030529311_RS09700, ECP030529311_RS25135, ECP030529311_RS12530, ECP030529311_RS12525, ECP030529311_RS08965, ECP030529311_RS20865, ECP030529311_RS04095